BV (cumbof/muODE): acetate conversion to acetyl-CoA
Organism: an organism or community that the file does not name
3 reactions and 1 gene.

1. Acetate:CoA ligase (AMP-forming) (rxn00175_c0), EC 6.2.1.1
   ATP + CoA + Acetate -> H+ + AMP + PPi + Acetyl-CoA  (cytosol)
   Genes: CP000139_1_590

2. ATP:acetate adenylyltransferase (rxn00226_c0), EC 6.2.1.1
   ATP + Acetate -> PPi + Acetyl adenylate  (cytosol)
   Genes: CP000139_1_590

3. acetyl adenylate:CoA acetyltransferase (rxn00176_c0), EC 6.2.1.1
   CoA + Acetyl adenylate -> H+ + AMP + Acetyl-CoA  (cytosol)
   Genes: CP000139_1_590